Valine, leucine and isoleucine biosynthesis in Pyrococcus horikoshii (strain ATCC 700860 / DSM 12428 / JCM 9974 / NBRC 100139 / OT-3)
Subsystem of Path2Models BMID000000141033, a genome-scale metabolic model of Pyrococcus horikoshii (strain ATCC 700860 / DSM 12428 / JCM 9974 / NBRC 100139 / OT-3). It holds 6 reactions and 5 genes.
The model assigns no subsystems; reactions are grouped by the KEGG pathway of their KEGG reaction, so a group may be only a fragment of its pathway. Arrows are two-way because the pipeline did not curate directions.

1. acetyl-CoA:3-methyl-2-oxobutanoate C-acetyltransferase (thioester-hydrolysing, carboxymethyl-forming) (MNXR3135_i), EC 2.3.3.13, 4.1.3.12
   H2O + acetyl-CoA(4-) + 3-methyl-2-oxobutanoate <=> H(+) + CoA + (2S)-2-isopropylmalate(2-)  (intracellular)
   Genes: lysS [PH1727] or MetaCyc_GJWR_1724_MONOMER

2. 2-Isopropylmalate hydro-lyase (MNXR3134_i), EC 4.2.1.33
   (2S)-2-isopropylmalate(2-) <=> 2-isopropylmaleate(2-) + H2O  (intracellular)
   Genes: MetaCyc_GJWR_1722_MONOMER or MetaCyc_GJWR_1723_MONOMER

3. 3-Isopropylmalate hydro-lyase (MNXR3133_i), EC 4.2.1.33
   (2R,3S)-3-isopropylmalate(2-) <=> 2-isopropylmaleate(2-) + H2O  (intracellular)
   Genes: MetaCyc_GJWR_1722_MONOMER or MetaCyc_GJWR_1723_MONOMER

4. R01652 (MNXR3962_i), EC 1.1.1.85
   H(+) + (2S)-2-isopropyl-3-oxosuccinate(2-) <=> CO(2) + 4-methyl-2-oxopentanoate  (intracellular)

5. L-Leucine:2-oxoglutarate aminotransferase (MNXR31792_i), EC 2.6.1.42, 2.6.1.6, 2.6.1.67
   4-methyl-2-oxopentanoate + L-glutamate <=> L-leucine zwitterion + 2-oxoglutarate  (intracellular)

6. 3-Isopropylmalate:NAD+ oxidoreductase (MNXR3132_i), EC 1.1.1.85
   H(+) + NADH(2-) + (2S)-2-isopropyl-3-oxosuccinate(2-) <=> NAD(+) + (2R,3S)-3-isopropylmalate(2-)  (intracellular)
   Genes: MetaCyc_GJWR_1721_MONOMER

Genes: lysS, MetaCyc_GJWR_1724_MONOMER, MetaCyc_GJWR_1722_MONOMER, MetaCyc_GJWR_1723_MONOMER, MetaCyc_GJWR_1721_MONOMER